A KEGG organism pathway
Organism: Agrobacterium tumefaciens Ach5 (Prokaryotes > Bacteria > Alphaproteobacteria > Agrobacterium) (part 6 of 9)
Derived from the reference map by orthology, which does not show that the pathway is active here.

Further reactions
  L-Tyrosine <=> 3-(4-Hydroxyphenyl)pyruvate. L-Tyrosine + 2-Oxoglutarate <=> 3-(4-Hydroxyphenyl)pyruvate + L-Glutamate (R00734, EC 2.6.1.1, 2.6.1.9). Catalysed by aspartate aminotransferase: aatA; histidinol-phosphate aminotransferase: hisC, Ach5_24330.
  Propanoyl-CoA <=> Propenoyl-CoA. Electron-transferring flavoprotein + Propanoyl-CoA <=> Reduced electron-transferring flavoprotein + Propenoyl-CoA (R04432, EC 1.3.8.1). Catalysed by butyryl-CoA dehydrogenase: mmgC.
  3-Oxopropanoate <=> Acetyl-CoA. 3-Oxopropanoate + CoA + NAD+ <=> Acetyl-CoA + CO2 + NADH + H+ (R00705, EC 1.2.1.18, 1.2.1.27). Catalysed by malonate-semialdehyde dehydrogenase (acetylating) / methylmalonate-semialdehyde dehydrogenase: mmsA (Ach5_01870).
  3-Oxopropanoate <=> Acetyl-CoA. 3-Oxopropanoate + CoA + NADP+ <=> Acetyl-CoA + CO2 + NADPH + H+ (R00706, EC 1.2.1.18). Catalysed by malonate-semialdehyde dehydrogenase (acetylating) / methylmalonate-semialdehyde dehydrogenase: mmsA.
  Reduced FMN <=> FMN. Reduced FMN + NAD+ <=> FMN + NADH + H+ (R05705, EC 1.5.1.36, 1.5.1.42). Catalysed by flavin-dependent trigonelline monooxygenase, reductase component: Ach5_36060; sulfoquinovose monooxygenase component: Ach5_31270.
  D-Tagaturonate <=> D-Altronate. D-Altronate + NAD+ <=> D-Tagaturonate + NADH + H+ (R02555, EC 1.1.1.58). Catalysed by tagaturonate reductase: uxaB (Ach5_26970).
  Acetoacetate <=> (R)-3-Hydroxybutanoate. (R)-3-Hydroxybutanoate + NAD+ <=> Acetoacetate + NADH + H+ (R01361, EC 1.1.1.30). Catalysed by 3-hydroxybutyrate dehydrogenase: bdhA (Ach5_21830), bdh (Ach5_39080).
  1-Dephospho-KDO2-lipid A <=> 1-PEtN-KDO2-lipid A. Phosphatidylethanolamine + 1-Dephospho-KDO2-lipid A <=> Diacylglycerol + 1-PEtN-KDO2-lipid A (R12202, EC 2.7.8.43). Catalysed by lipid A ethanolaminephosphotransferase: Ach5_38000.
  3-Aminopropanal <=> beta-Alanine. 3-Aminopropanal + NAD+ + H2O <=> beta-Alanine + NADH + H+ (R00904, EC 1.2.1.3). Catalysed by aldehyde dehydrogenase (NAD+): Ach5_32630, Ach5_47420, Ach5_48430, Ach5_49760, Ach5_50690.
  8-Amino-7-(carboxyamino)nonanoate <=> Dethiobiotin. 8-Amino-7-(carboxyamino)nonanoate + ATP <=> Dethiobiotin + ADP + Orthophosphate (R12934, EC 6.3.3.3). Catalysed by dethiobiotin synthetase: bioD.
  D-Glucose 1-phosphate <=> CDP-glucose. CTP + D-Glucose 1-phosphate <=> Diphosphate + CDP-glucose (R00956, EC 2.7.7.33). Catalysed by glucose-1-phosphate cytidylyltransferase: rfbF (Ach5_28410).
  CDP-4-dehydro-6-deoxy-D-glucose <=> CDP-4-dehydro-3,6-dideoxy-D-glucose. CDP-4-dehydro-3,6-dideoxy-D-glucose + NAD+ + H2O <=> CDP-4-dehydro-6-deoxy-D-glucose + NADH + H+ (R03391, EC 1.17.1.1). Catalysed by CDP-4-dehydro-6-deoxyglucose reductase, E3: Ach5_10980.
  CDP-4-dehydro-6-deoxy-D-glucose <=> CDP-4-dehydro-3,6-dideoxy-D-glucose. CDP-4-dehydro-3,6-dideoxy-D-glucose + NADP+ + H2O <=> CDP-4-dehydro-6-deoxy-D-glucose + NADPH + H+ (R03392, EC 1.17.1.1). Catalysed by CDP-4-dehydro-6-deoxyglucose reductase, E3: Ach5_10980.
  UDP-N-acetyl-alpha-D-glucosamine <=> UDP-N-acetyl-2-amino-2-deoxy-D-glucuronate. UDP-N-acetyl-alpha-D-glucosamine + 2 NAD+ + H2O <=> UDP-N-acetyl-2-amino-2-deoxy-D-glucuronate + 2 NADH + 2 H+ (R00421, EC 1.1.1.136). Catalysed by UDP-N-acetyl-D-glucosamine dehydrogenase: Ach5_24670.
  Decaprenol phosphate + UDP-N-acetyl-D-glucosamine <=> GlcNAc-pyrophosphoryldecaprenol. UDP-N-acetyl-D-glucosamine + Decaprenol phosphate <=> UMP + GlcNAc-pyrophosphoryldecaprenol (R12075, EC 2.7.8.35). Catalysed by UDP-GlcNAc:undecaprenyl-phosphate/decaprenyl-phosphate GlcNAc-1-phosphate transferase: rfe (Ach5_28280).
  1D-myo-Inositol 3-phosphate <=> myo-Inositol. 1D-myo-Inositol 3-phosphate + H2O <=> myo-Inositol + Orthophosphate (R01187, EC 3.1.3.25). Catalysed by myo-inositol-1(or 4)-monophosphatase: Ach5_06160, suhB (Ach5_35400), suhB (Ach5_40650), Ach5_40750, Ach5_42670.
  Agmatine <=> Putrescine. Agmatine + H2O <=> Putrescine + Urea (R01157, EC 3.5.3.11). Catalysed by agmatinase: speB (Ach5_11530), speB (Ach5_37290).
  N4-Acetylaminobutanal <=> 4-Acetamidobutanoate. N4-Acetylaminobutanal + NAD+ + H2O <=> 4-Acetamidobutanoate + NADH + H+ (R05050, EC 1.2.1.3). Catalysed by aldehyde dehydrogenase (NAD+): Ach5_32630, Ach5_47420, Ach5_48430, Ach5_49760, Ach5_50690.
  gamma-L-Glutamylputrescine <=> gamma-Glutamyl-gamma-aminobutyraldehyde. gamma-L-Glutamylputrescine + H2O + Oxygen <=> gamma-Glutamyl-gamma-aminobutyraldehyde + Ammonia + Hydrogen peroxide (R07415, EC 1.4.3.-). Catalysed by gamma-glutamylputrescine oxidase: ordL (Ach5_01780), ordL (Ach5_05260), ordL (Ach5_28010), Ach5_47370.
  1-Acyl-sn-glycerol 3-phosphate <=> Phosphatidate. Phosphatidate + CoA <=> 1-Acyl-sn-glycerol 3-phosphate + Acyl-CoA (R02241, EC 2.3.1.51). Catalysed by 1-acyl-sn-glycerol-3-phosphate acyltransferase: plsC (Ach5_34560).
  (S)-1-Pyrroline-5-carboxylate <=> L-Proline. L-Proline + NAD+ <=> (S)-1-Pyrroline-5-carboxylate + NADH + H+ (R01248, EC 1.5.1.2). Catalysed by pyrroline-5-carboxylate reductase: proC.
  3-(Methylthio)propanoyl-CoA <=> 3-(Methylthio)acryloyl-CoA. 3-(Methylthio)propanoyl-CoA + Acceptor <=> 3-(Methylthio)acryloyl-CoA + Reduced acceptor (R11130, EC 1.3.99.41). Catalysed by 3-(methylsulfanyl)propanoyl-CoA dehydrogenase: acd (Ach5_04280), mmgC (Ach5_06540).
  Prephenate <=> 3-(4-Hydroxyphenyl)pyruvate. Prephenate + NAD+ <=> 3-(4-Hydroxyphenyl)pyruvate + CO2 + NADH + H+ (R01728, EC 1.3.1.12). Catalysed by cyclohexadieny/prephenate dehydrogenase: tyrC (Ach5_34600).
  L-Arogenate <=> L-Tyrosine. L-Arogenate + NAD+ <=> L-Tyrosine + CO2 + NADH + H+ (R00732, EC 1.3.1.43). Catalysed by cyclohexadieny/prephenate dehydrogenase: tyrC.
  L-Arogenate <=> L-Phenylalanine. L-Arogenate <=> L-Phenylalanine + H2O + CO2 (R00691, EC 4.2.1.51). Catalysed by prephenate dehydratase: pheA.
  6-Dehydro-D-glucose <=> D-Glucose. D-Glucose + NADP+ <=> 6-Dehydro-D-glucose + NADPH + H+ (R12997, EC 1.1.1.432). Catalysed by 6-dehydroglucose reductase: Ach5_31280.
  N-Acetyl-D-glucosamine <=> N-Acetyl-D-glucosamine 6-phosphate. ATP + N-Acetyl-D-glucosamine <=> ADP + N-Acetyl-D-glucosamine 6-phosphate (R01201, EC 2.7.1.59). Catalysed by N-acetylglucosamine kinase: Ach5_24940.
  N-Acylsphingosine <=> Glucosylceramide. UDP-glucose + N-Acylsphingosine <=> UDP + Glucosylceramide (R01497, EC 2.4.1.80). Catalysed by ceramide glucosyltransferase: ugcG (Ach5_17330).
  UDP-glucuronate <=> UDP-D-galacturonate (R01385, EC 5.1.3.6). Catalysed by UDP-glucuronate 4-epimerase: lspL (Ach5_39210).
  Hexadecanoic acid <=> Palmitoyl-CoA. ATP + Hexadecanoic acid + CoA <=> AMP + Palmitoyl-CoA + Diphosphate (R01280, EC 6.2.1.3). Catalysed by long-chain-fatty-acid---CoA ligase: fadD (Ach5_03780), Ach5_40340.
  Ubiquinone + NADH + H+ => Ubiquinol + NAD+. Ubiquinone + NADH + H+ + 4 H+ <=> Ubiquinol + NAD+ + 4 H+ (R11945, EC 7.1.1.2). Catalysed by NADH-quinone oxidoreductase subunit A: nuoA (Ach5_11690); NADH-quinone oxidoreductase subunit B: nuoB (Ach5_11700); NADH-quinone oxidoreductase subunit C: nuoC (Ach5_11710); NADH-quinone oxidoreductase subunit D: nouD (Ach5_11730); NADH-quinone oxidoreductase subunit E: nuoE (Ach5_11750); NADH-quinone oxidoreductase subunit F: nuoF (Ach5_11760); NADH-quinone oxidoreductase subunit G: nuoG (Ach5_11780); NADH-quinone oxidoreductase subunit H: nuoH (Ach5_11790); NADH-quinone oxidoreductase subunit I: nuoI (Ach5_11800); NADH-quinone oxidoreductase subunit J: nuoJ (Ach5_11810); NADH-quinone oxidoreductase subunit K: nuoK (Ach5_11820); NADH-quinone oxidoreductase subunit L: nuoL (Ach5_11830); NADH-quinone oxidoreductase subunit M: nuoM (Ach5_11840); NADH-quinone oxidoreductase subunit N: nuoN (Ach5_11850).
  D-Ribose 5-phosphate <=> 5-Phospho-alpha-D-ribose 1-diphosphate. ATP + D-Ribose 5-phosphate <=> AMP + 5-Phospho-alpha-D-ribose 1-diphosphate (R01049, EC 2.7.6.1). Catalysed by ribose-phosphate pyrophosphokinase: prsA (Ach5_20950).
  2-Oxoadipate <=> Glutaryl-CoA. 2-Oxoadipate + CoA + NAD+ <=> Glutaryl-CoA + CO2 + NADH + H+ (R01933, EC 1.2.1.-). Catalysed by dihydrolipoyl dehydrogenase: lpdA; 2-oxoglutarate dehydrogenase E2 component (dihydrolipoamide succinyltransferase): sucB.
  3-Dehydroshikimate <=> 3,4-Dihydroxybenzoate. 3-Dehydroshikimate <=> 3,4-Dihydroxybenzoate + H2O (R01627, EC 4.2.1.118). Catalysed by 3-dehydroshikimate dehydratase: Ach5_42260.
  6-Deoxy-6-sulfo-D-fructose <=> 6-Deoxy-6-sulfo-D-fructose 1-phosphate. ATP + 6-Deoxy-6-sulfo-D-fructose <=> ADP + 6-Deoxy-6-sulfo-D-fructose 1-phosphate (R10970, EC 2.7.1.184). Catalysed by sulfofructose kinase: Ach5_23780.
  Malonyl-[acyl-carrier protein] + Hexadecanoyl-[acp] <=> 3-Oxostearoyl-[acp]. Hexadecanoyl-[acp] + Malonyl-[acyl-carrier protein] <=> 3-Oxostearoyl-[acp] + Acyl-carrier protein + CO2 (R07762, EC 2.3.1.179, 2.3.1.41). Catalysed by 3-oxoacyl-[acyl-carrier-protein] synthase I: fabB; 3-oxoacyl-[acyl-carrier-protein] synthase II: fabF.
  3-Oxostearoyl-[acp] <=> (3R)-3-Hydroxyoctadecanoyl-[acyl-carrier protein]. 3-Oxostearoyl-[acp] + NADPH + H+ <=> (3R)-3-Hydroxyoctadecanoyl-[acyl-carrier protein] + NADP+ (R07763, EC 1.1.1.100). Catalysed by 3-oxoacyl-[acyl-carrier protein] reductase: Ach5_09140, fabG, Ach5_28150, Ach5_49830.
  (3R)-3-Hydroxyoctadecanoyl-[acyl-carrier protein] <=> (2E)-Octadecenoyl-[acp]. (3R)-3-Hydroxyoctadecanoyl-[acyl-carrier protein] <=> (2E)-Octadecenoyl-[acp] + H2O (R07764, EC 2.3.1.-, 4.2.1.-). Catalysed by 3-hydroxyacyl-[acyl-carrier-protein] dehydratase: fabZ.
  (2E)-Octadecenoyl-[acp] <=> Octadecanoyl-[acyl-carrier protein]. (2E)-Octadecenoyl-[acp] + NADH + H+ <=> Octadecanoyl-[acyl-carrier protein] + NAD+ (R07765, EC 1.3.1.9). Catalysed by enoyl-[acyl-carrier protein] reductase I: fabI.
  Retinol <=> Retinal. Retinol + NAD+ <=> Retinal + NADH + H+ (R02124, EC 1.1.1.1). Catalysed by alcohol dehydrogenase: adh (Ach5_20330); S-(hydroxymethyl)glutathione dehydrogenase / alcohol dehydrogenase: adhC (Ach5_16000); alcohol dehydrogenase, propanol-preferring: adh (Ach5_20330), adhP (Ach5_05470).
  CoA <=> Acyl-carrier protein. CoA + Apo-[acyl-carrier protein] <=> Adenosine 3',5'-bisphosphate + Acyl-carrier protein (R01625, EC 2.7.8.7). Catalysed by holo-[acyl-carrier protein] synthase: acpS (Ach5_09510); enterobactin synthetase component D / holo-[acyl-carrier protein] synthase: Ach5_41000.
  Pantetheine 4'-phosphate <=> Dephospho-CoA. Dephospho-CoA + H2O <=> Pantetheine 4'-phosphate + AMP (R03036, EC 3.6.1.9). Catalysed by nucleoside triphosphate diphosphatase: mazG (Ach5_13180).
  Acetoacetyl-CoA <=> Acetoacetate. ATP + Acetoacetate + CoA <=> AMP + Diphosphate + Acetoacetyl-CoA (R01357, EC 6.2.1.16). Catalysed by acetoacetyl-CoA synthetase: acsA (Ach5_39070).
  Acetoacetyl-CoA <=> (S)-3-Hydroxybutanoyl-CoA. (S)-3-Hydroxybutanoyl-CoA + NADP+ <=> Acetoacetyl-CoA + NADPH + H+ (R01976, EC 1.1.1.157). Catalysed by 3-hydroxybutyryl-CoA dehydrogenase: hbdA.
  (S)-3-Hydroxybutanoyl-CoA <=> (R)-3-Hydroxybutanoyl-CoA (R03276, EC 5.1.2.3). Catalysed by 3-hydroxyacyl-CoA dehydrogenase / enoyl-CoA hydratase / 3-hydroxybutyryl-CoA epimerase: fadB.
  (R)-3-Hydroxybutanoyl-CoA <=> Poly-beta-hydroxybutyrate. n (R)-3-Hydroxybutanoyl-CoA <=> Poly-beta-hydroxybutyrate + n CoA (R04254, EC 2.3.1.304). Catalysed by poly[(R)-3-hydroxyalkanoate] polymerase subunit PhaC: phbC (Ach5_15360).
  Poly-beta-hydroxybutyrate <=> (R)-3-((R)-3-Hydroxybutanoyloxy)butanoate. Poly-beta-hydroxybutyrate + H2O <=> Poly[(R)-3-hydroxybutanoate]x + (R)-3-((R)-3-Hydroxybutanoyloxy)butanoate (R05118, EC 3.1.1.75). Catalysed by poly(3-hydroxybutyrate) depolymerase: depA (Ach5_00150).
  3-Oxopropanoate <=> beta-Alanine. L-Alanine + 3-Oxopropanoate <=> Pyruvate + beta-Alanine (R00907, EC 2.6.1.18). Catalysed by beta-alanine--pyruvate transaminase: Ach5_31780.
  Propanoyl-CoA <=> Enzyme N6-(S-propyldihydrolipoyl)lysine. Propanoyl-CoA + Enzyme N6-(dihydrolipoyl)lysine <=> CoA + Enzyme N6-(S-propyldihydrolipoyl)lysine (R10998, EC 2.3.1.168). Catalysed by 2-oxoisovalerate dehydrogenase E2 component (dihydrolipoyl transacylase): bkdB.
  2-Chloro-3-oxoadipate <=> 2,5-Dichloro-4-oxohex-2-enedioate. 2,5-Dichloro-4-oxohex-2-enedioate + 2 NADH + 2 H+ <=> 2-Chloro-3-oxoadipate + Hydrochloric acid + 2 NAD+ (R06848, EC 1.3.1.32). Catalysed by maleylacetate reductase: Ach5_23970.
  2,5-Dichloro-4-oxohex-2-enedioate <=> 2,5-Dichloro-carboxymethylenebut-2-en-4-olide. 2,5-Dichloro-carboxymethylenebut-2-en-4-olide + H2O <=> 2,5-Dichloro-4-oxohex-2-enedioate (R06835, EC 3.1.1.45). Catalysed by carboxymethylenebutenolidase: dlhH (Ach5_05480).
  Fumarate <=> L-Aspartate. L-Aspartate <=> Fumarate + Ammonia (R00490, EC 4.3.1.1). Catalysed by aspartate ammonia-lyase: Ach5_28000, aspA (Ach5_35860).
  L-Glutamate <=> L-Glutamine. L-Glutamine + H2O <=> L-Glutamate + Ammonia (R00256, EC 3.5.1.2, 6.3.5.5). Catalysed by glutaminase: glsA (Ach5_17790); carbamoyl-phosphate synthase large subunit: carB; carbamoyl-phosphate synthase small subunit: carA; phosphoribosylformylglycinamidine synthase subunit PurQ / glutaminase: purQ.
  L-Glutamate <=> D-Glutamate (R00260, EC 5.1.1.3). Catalysed by glutamate racemase: murI (Ach5_17880).
  2-Oxoglutarate <=> L-Glutamate. 2 L-Glutamate + NADP+ <=> L-Glutamine + 2-Oxoglutarate + NADPH + H+ (R00114, EC 1.4.1.13). Catalysed by glutamate synthase (NADPH) large chain: gltB; glutamate synthase (NADPH) small chain: gltD.
  L-Glutamate <=> (S)-1-Pyrroline-5-carboxylate. (S)-1-Pyrroline-5-carboxylate + NAD+ + 2 H2O <=> L-Glutamate + NADH + H+ (R00707, EC 1.2.1.88). Catalysed by RHH-type transcriptional regulator, proline utilization regulon repressor / proline dehydrogenase / delta 1-pyrroline-5-carboxylate dehydrogenase: putA.
  2-Oxoglutarate <=> L-Glutamate. L-Glutamate + NAD+ + H2O <=> 2-Oxoglutarate + Ammonia + NADH + H+ (R00243, EC 1.4.1.2). Catalysed by glutamate dehydrogenase: gdh (Ach5_26490).
  Glyoxylate <=> Glycolate. Glycolate + NADP+ <=> Glyoxylate + NADPH + H+ (R00465, EC 1.1.1.79). Catalysed by glyoxylate/hydroxypyruvate reductase: Ach5_32600, Ach5_38280.
  (4R)-4-Hydroxy-2-oxoglutarate <=> L-erythro-4-Hydroxyglutamate. L-erythro-4-Hydroxyglutamate + 2-Oxoglutarate <=> (4R)-4-Hydroxy-2-oxoglutarate + L-Glutamate (R05052, EC 2.6.1.1). Catalysed by aspartate aminotransferase: aatA.
  L-erythro-4-Hydroxyglutamate <=> L-1-Pyrroline-3-hydroxy-5-carboxylate. L-1-Pyrroline-3-hydroxy-5-carboxylate + NAD+ + 2 H2O <=> L-erythro-4-Hydroxyglutamate + NADH + H+ (R04444, EC 1.2.1.88). Catalysed by RHH-type transcriptional regulator, proline utilization regulon repressor / proline dehydrogenase / delta 1-pyrroline-5-carboxylate dehydrogenase: putA.
  L-erythro-4-Hydroxyglutamate <=> L-1-Pyrroline-3-hydroxy-5-carboxylate. L-1-Pyrroline-3-hydroxy-5-carboxylate + NADP+ + 2 H2O <=> L-erythro-4-Hydroxyglutamate + NADPH + H+ (R04445, EC 1.2.1.88). Catalysed by RHH-type transcriptional regulator, proline utilization regulon repressor / proline dehydrogenase / delta 1-pyrroline-5-carboxylate dehydrogenase: putA.
  L-erythro-4-Hydroxyglutamate <=> L-4-Hydroxyglutamate semialdehyde. L-erythro-4-Hydroxyglutamate + NADH + H+ <=> L-4-Hydroxyglutamate semialdehyde + NAD+ + H2O (R05051, EC 1.2.1.88). Catalysed by RHH-type transcriptional regulator, proline utilization regulon repressor / proline dehydrogenase / delta 1-pyrroline-5-carboxylate dehydrogenase: putA.
  (4R)-4-Hydroxy-2-oxoglutarate <=> L-erythro-4-Hydroxyglutamate. D-Aspartate + (4R)-4-Hydroxy-2-oxoglutarate <=> Oxaloacetate + L-erythro-4-Hydroxyglutamate (R05053, EC 2.6.1.21). Catalysed by D-alanine transaminase: dat (Ach5_23800).
  Glyoxylate <=> Glycolate. Glycolate + Acceptor <=> Glyoxylate + Reduced acceptor (R00476, EC 1.1.99.14). Catalysed by glycolate dehydrogenase FAD-linked subunit: glcD; glycolate dehydrogenase FAD-binding subunit: glcE; glycolate dehydrogenase iron-sulfur subunit: glcF.
  Pyridoxine <=> Pyridoxine phosphate. ATP + Pyridoxine <=> ADP + Pyridoxine phosphate (R01909, EC 2.7.1.35). Catalysed by pyridoxine kinase: pdxK (Ach5_23580).
  Glycine <=> L-Threonine. L-Threonine <=> Glycine + Acetaldehyde (R00751, EC 4.1.2.48). Catalysed by threonine aldolase: ald (Ach5_35760).
  alpha-Aminopropiononitrile <=> Alanine. alpha-Aminopropiononitrile + 2 H2O <=> Alanine + Ammonia (R03542, EC 3.5.5.1). Catalysed by nitrilase: Ach5_46330.
  gamma-Amino-gamma-cyanobutanoate <=> Glutamate. gamma-Amino-gamma-cyanobutanoate + 2 H2O <=> Glutamate + Ammonia (R01887, EC 3.5.5.1). Catalysed by nitrilase: Ach5_46330.
  L-Aspartate <=> D-Aspartate (R00491, EC 5.1.1.13). Catalysed by aspartate racemase: Ach5_38600, Ach5_46390.
  Pyruvate <=> (S)-Lactate. (S)-Lactate + 2 Ferricytochrome c <=> Pyruvate + 2 Ferrocytochrome c + 2 H+ (R00196, EC 1.1.2.3). Catalysed by L-lactate dehydrogenase (cytochrome): lldA (Ach5_21940), lldA (Ach5_36510).
  Acetate <=> Acetyl adenylate. ATP + Acetate <=> Diphosphate + Acetyl adenylate (R00316, EC 6.2.1.1). Catalysed by acetyl-CoA synthetase: acs, Ach5_48360.
  Acetyl adenylate <=> Acetyl-CoA. Acetyl adenylate + CoA <=> AMP + Acetyl-CoA (R00236, EC 6.2.1.1). Catalysed by acetyl-CoA synthetase: acs, Ach5_48360.
  Acetaldehyde <=> Acetate. Acetaldehyde + NAD+ + H2O <=> Acetate + NADH + H+ (R00710, EC 1.2.1.3). Catalysed by aldehyde dehydrogenase (NAD+): Ach5_32630, Ach5_47420, Ach5_48430, Ach5_49760, Ach5_50690.
  Acetaldehyde <=> Acetate. Acetaldehyde + NADP+ + H2O <=> Acetate + NADPH + H+ (R00711, EC 1.2.1.-). Catalysed by aldehyde dehydrogenase: aldA (Ach5_21010).
  Methylphosphonate <=> alpha-D-Ribose 1-methylphosphonate 5-triphosphate. ATP + Methylphosphonate <=> alpha-D-Ribose 1-methylphosphonate 5-triphosphate + Adenine (R10185, EC 2.7.8.37). Catalysed by alpha-D-ribose 1-methylphosphonate 5-triphosphate synthase subunit PhnL: phnL (Ach5_01600); alpha-D-ribose 1-methylphosphonate 5-triphosphate synthase subunit PhnI: phnI (Ach5_01640); alpha-D-ribose 1-methylphosphonate 5-triphosphate synthase subunit PhnH: phnH (Ach5_01650); alpha-D-ribose 1-methylphosphonate 5-triphosphate synthase subunit PhnG: phnG (Ach5_01660).
  alpha-D-Ribose 1-methylphosphonate 5-triphosphate <=> alpha-D-Ribose 1-methylphosphonate 5-phosphate. alpha-D-Ribose 1-methylphosphonate 5-triphosphate + H2O <=> alpha-D-Ribose 1-methylphosphonate 5-phosphate + Diphosphate (R10186, EC 3.6.1.63). Catalysed by alpha-D-ribose 1-methylphosphonate 5-triphosphate diphosphatase: phnM (Ach5_01530).
  alpha-D-Ribose 1-methylphosphonate 5-phosphate <=> alpha-D-Ribose 1,2-cyclic phosphate 5-phosphate. alpha-D-Ribose 1-methylphosphonate 5-phosphate + S-Adenosyl-L-methionine + Reduced acceptor <=> alpha-D-Ribose 1,2-cyclic phosphate 5-phosphate + Methane + L-Methionine + 5'-Deoxyadenosine + Acceptor (R10204, EC 4.7.1.1). Catalysed by alpha-D-ribose 1-methylphosphonate 5-phosphate C-P lyase: phnJ (Ach5_01620).
  alpha-D-Ribose 1,2-cyclic phosphate 5-phosphate <=> D-Ribose 1,5-bisphosphate. alpha-D-Ribose 1,2-cyclic phosphate 5-phosphate + H2O <=> D-Ribose 1,5-bisphosphate (R10205, EC 3.1.4.55). Catalysed by phosphoribosyl 1,2-cyclic phosphate phosphodiesterase: Ach5_13800.
  D-Ribose 1,5-bisphosphate <=> 5-Phospho-alpha-D-ribose 1-diphosphate. D-Ribose 1,5-bisphosphate + ATP <=> 5-Phospho-alpha-D-ribose 1-diphosphate + ADP (R06836, EC 2.7.4.23). Catalysed by ribose 1,5-bisphosphokinase: gmk (Ach5_01520).
  Pyruvate <=> (R)-Lactate. (R)-Lactate + 2 Ferricytochrome c <=> Pyruvate + 2 Ferrocytochrome c + 2 H+ (R00197, EC 1.1.2.4). Catalysed by D-lactate dehydrogenase (cytochrome): Ach5_19410, Ach5_37670.
  Pyruvate <=> Acetyl-CoA. Pyruvate + CoA + NAD+ <=> Acetyl-CoA + CO2 + NADH + H+ (R00209, EC 1.2.1.104). Catalysed by pyruvate dehydrogenase E1 component subunit alpha: pdhA (Ach5_12960); pyruvate dehydrogenase E1 component subunit beta: pdhB (Ach5_12970); dihydrolipoyl dehydrogenase: lpdA; pyruvate dehydrogenase E2 component (dihydrolipoyllysine-residue acetyltransferase): aceF (Ach5_12980).
  Pyruvate <=> L-Cysteine. L-Cysteine + H2O <=> Hydrogen sulfide + Pyruvate + Ammonia (R00782, EC 4.4.1.13). Catalysed by cysteine-S-conjugate beta-lyase: metC.
  L-Cystine <=> Thiocysteine. L-Cystine + H2O <=> Pyruvate + Ammonia + Thiocysteine (R02408, EC 4.4.1.13). Catalysed by cysteine-S-conjugate beta-lyase: metC.
  L-Cysteate <=> 3-Sulfopyruvate. L-Cysteate + 2-Oxoglutarate <=> 3-Sulfopyruvate + L-Glutamate (R02433, EC 2.6.1.1). Catalysed by aspartate aminotransferase: aatA.
  Pyruvate <=> D-Alanine. D-Alanine + 2-Oxoglutarate <=> Pyruvate + D-Glutamate (R01148, EC 2.6.1.21). Catalysed by D-alanine transaminase: dat.
  D-Alanine <=> D-Alanyl-D-alanine. ATP + 2 D-Alanine <=> ADP + Orthophosphate + D-Alanyl-D-alanine (R01150, EC 6.3.2.4). Catalysed by D-alanine-D-alanine ligase: ddlB (Ach5_19780), Ach5_47020.
  Pyruvate <=> D-Alanine. D-Amino acid + Pyruvate <=> 2-Oxo acid + D-Alanine (R01344, EC 2.6.1.21). Catalysed by D-alanine transaminase: dat.
  Pyruvate <=> Mercaptopyruvate. Mercaptopyruvate + Thioredoxin <=> Hydrogen sulfide + Pyruvate + Thioredoxin disulfide (R03105, EC 2.8.1.2). Catalysed by thiosulfate/3-mercaptopyruvate sulfurtransferase: Ach5_11180.
  3-Sulfinylpyruvate <=> 3-Sulfino-L-alanine. 3-Sulfino-L-alanine + 2-Oxoglutarate <=> 3-Sulfinylpyruvate + L-Glutamate (R02619, EC 2.6.1.1). Catalysed by aspartate aminotransferase: aatA.
  L-Cysteine + [Enzyme]-cysteine <=> [Enzyme]-S-sulfanylcysteine. [Enzyme]-cysteine + L-Cysteine <=> [Enzyme]-S-sulfanylcysteine + L-Alanine (R07460, EC 2.8.1.7). Catalysed by cysteine desulfurase: nifS (Ach5_17470).
  Mercaptopyruvate <=> L-Cysteine. L-Cysteine + 2-Oxoglutarate <=> Mercaptopyruvate + Glutamate (R00896, EC 2.6.1.1). Catalysed by aspartate aminotransferase: aatA.
  Methylglyoxal <=> Hydroxyacetone. Methylglyoxal + NADH + H+ <=> Hydroxyacetone + NAD+ (R10718, EC 1.1.1.-). Catalysed by methylglyoxal reductase: Ach5_36570.
  Phosphoenolpyruvate <=> Pyruvate. Nucleoside triphosphate + Pyruvate <=> NDP + Phosphoenolpyruvate (R02320, EC 2.7.1.40). Catalysed by pyruvate kinase: pykA.
  Oxaloacetate <=> L-Aspartate. L-Aspartate + H2O + Oxygen <=> Oxaloacetate + Ammonia + Hydrogen peroxide (R00357, EC 1.4.3.16). Catalysed by L-aspartate oxidase: nadB.
  Glyoxylate <=> Glycolate. Glycolate + NAD+ <=> Glyoxylate + NADH + H+ (R00717, EC 1.1.1.26). Catalysed by glyoxylate reductase: Ach5_00670.
  2-Oxoglutarate <=> Succinyl-CoA. 2-Oxoglutarate + CoA + NAD+ <=> Succinyl-CoA + CO2 + NADH + H+ (R08549, EC 1.2.1.105). Catalysed by 2-oxoglutarate dehydrogenase E1 component: sucA; dihydrolipoyl dehydrogenase: lpdA; 2-oxoglutarate dehydrogenase E2 component (dihydrolipoamide succinyltransferase): sucB.
  D-Glutamate <=> D-Glutamine. D-Glutamine + H2O <=> D-Glutamate + Ammonia (R01579, EC 3.5.1.2). Catalysed by glutaminase: glsA; phosphoribosylformylglycinamidine synthase subunit PurQ / glutaminase: purQ.
  Long-chain acyl-[acyl-carrier protein] <=> 5'-Methylthioadenosine. Acyl-[acyl-carrier protein] + S-Adenosyl-L-methionine <=> Acyl-carrier protein + 5'-Methylthioadenosine + N-Acyl-L-homoserine lactone (R08940, EC 2.3.1.184). Catalysed by acyl homoserine lactone synthase: traI (Ach5_52110).
  Succinate semialdehyde <=> 2,4-Dihydroxyhept-2-enedioate. Succinate semialdehyde + Pyruvate <=> 2,4-Dihydroxyhept-2-enedioate (R01647, EC 4.1.2.52). Catalysed by 4-hydroxy-2-oxoheptanedioate aldolase: Ach5_09370, hpaI (Ach5_45950).
  2-Hydroxy-6-oxoocta-2,4,7-trienoate <=> 3-Vinylcatechol. 3-Vinylcatechol + Oxygen <=> 2-Hydroxy-6-oxoocta-2,4,7-trienoate (R05404, EC 1.13.11.2). Catalysed by catechol 2,3-dioxygenase: Ach5_07210, Ach5_08210.
  2-Methylpropanoyl-CoA <=> 2-Methylprop-2-enoyl-CoA. 2-Methylpropanoyl-CoA + Acceptor <=> 2-Methylprop-2-enoyl-CoA + Reduced acceptor (R02661, EC 1.3.8.1, 1.3.8.7). Catalysed by butyryl-CoA dehydrogenase: mmgC; acyl-CoA dehydrogenase: acd.
  2-Methylprop-2-enoyl-CoA <=> (S)-3-Hydroxyisobutyryl-CoA. 2-Methylprop-2-enoyl-CoA + H2O <=> (S)-3-Hydroxyisobutyryl-CoA (R04224, EC 4.2.1.17). Catalysed by enoyl-CoA hydratase: fadB; 3-hydroxyacyl-CoA dehydrogenase / enoyl-CoA hydratase / 3-hydroxybutyryl-CoA epimerase: fadB.
  (S)-3-Hydroxyisobutyrate <=> (S)-Methylmalonate semialdehyde. (S)-3-Hydroxyisobutyrate + NAD+ <=> (S)-Methylmalonate semialdehyde + NADH + H+ (R05066, EC 1.1.1.31). Catalysed by 3-hydroxyisobutyrate dehydrogenase: mmsB (Ach5_39060).
  (S)-Methylmalonate semialdehyde <=> Propanoyl-CoA. (S)-Methylmalonate semialdehyde + CoA + NAD+ <=> Propanoyl-CoA + CO2 + NADH + H+ (R00935, EC 1.2.1.27). Catalysed by malonate-semialdehyde dehydrogenase (acetylating) / methylmalonate-semialdehyde dehydrogenase: mmsA.
  (S)-Methylmalonate semialdehyde <=> Methylmalonate. (S)-Methylmalonate semialdehyde + NAD+ + H2O <=> Methylmalonate + NADH + H+ (R03869, EC 1.2.1.3). Catalysed by aldehyde dehydrogenase (NAD+): Ach5_32630, Ach5_47420, Ach5_48430, Ach5_49760, Ach5_50690.
  (S)-Methylmalonate semialdehyde <=> L-3-Aminoisobutanoate. L-Alanine + (S)-Methylmalonate semialdehyde <=> Pyruvate + L-3-Aminoisobutanoate (R04187, EC 2.6.1.18). Catalysed by beta-alanine--pyruvate transaminase: Ach5_31780.
  2-Methylpropanoyl-CoA <=> [Dihydrolipoyllysine-residue (2-methylpropanoyl)transferase] S-(2-methylpropanoyl)dihydrolipoyllysine. 2-Methylpropanoyl-CoA + Enzyme N6-(dihydrolipoyl)lysine <=> CoA + [Dihydrolipoyllysine-residue (2-methylpropanoyl)transferase] S-(2-methylpropanoyl)dihydrolipoyllysine (R02662, EC 2.3.1.168). Catalysed by 2-oxoisovalerate dehydrogenase E2 component (dihydrolipoyl transacylase): bkdB.
  D-Phenylalanine <=> Phenylpyruvate. D-Phenylalanine + H2O + Quinone <=> Phenylpyruvate + Ammonia + Hydroquinone (R01374, EC 1.4.5.1). Catalysed by D-amino-acid dehydrogenase: dadA (Ach5_31450), Ach5_32160.
  D-Phenylalanine <=> Phenylpyruvate. D-Phenylalanine + 2-Oxoglutarate <=> Phenylpyruvate + D-Glutamate (R01582, EC 2.6.1.21). Catalysed by D-alanine transaminase: dat.
  Benzene-1,2,4-triol <=> 2-Maleylacetate. Benzene-1,2,4-triol + Oxygen <=> 2-Maleylacetate (R03891, EC 1.13.11.37). Catalysed by hydroxyquinol 1,2-dioxygenase: Ach5_23960.
  Benzene-1,2,4-triol <=> 3-Hydroxy-cis,cis-muconate. Benzene-1,2,4-triol + Oxygen <=> 3-Hydroxy-cis,cis-muconate (R04061, EC 1.13.11.37). Catalysed by hydroxyquinol 1,2-dioxygenase: Ach5_23960.
  3-Fumarylpyruvate <=> Fumarate + Pyruvate. 3-Fumarylpyruvate + H2O <=> Fumarate + Pyruvate (R01085, EC 3.7.1.20). Catalysed by fumarylpyruvate hydrolase: Ach5_14650.
  L-Phenylalanine <=> N-Acetyl-L-phenylalanine. Acetyl-CoA + L-Phenylalanine <=> CoA + N-Acetyl-L-phenylalanine (R00693, EC 2.3.1.53). Catalysed by L-phenylalanine/L-methionine N-acetyltransferase: Ach5_19680.
  L-Phenylalanine <=> 2-Phenylacetamide. L-Phenylalanine + Oxygen <=> 2-Phenylacetamide + CO2 (R00698, EC 1.11.1.21). Catalysed by catalase-peroxidase: katA (Ach5_43560).
  Mandelonitrile <=> Prunasin. Prunasin + H2O <=> Mandelonitrile + D-Glucose (R02558, EC 3.2.1.21). Catalysed by beta-glucosidase: bgl (Ach5_41810).
  Prunasin <=> Amygdalin. Prunasin + D-Glucose <=> Amygdalin + H2O (R02985, EC 3.2.1.21). Catalysed by beta-glucosidase: bgl.
  Quercetin <=> Isoquercitrin. Isoquercitrin + H2O <=> Quercetin + beta-D-Glucose (R13065, EC 3.2.1.21). Catalysed by beta-glucosidase: bgl.
  4-Coumaryl alcohol <=> p-Hydroxyphenyl lignin (R04007, EC 1.11.1.21). Catalysed by catalase-peroxidase: katA.
  Coniferyl alcohol <=> Guaiacyl lignin (R02596, EC 1.11.1.21). Catalysed by catalase-peroxidase: katA.
  Sinapyl alcohol <=> Syringyl lignin (R03919, EC 1.11.1.21). Catalysed by catalase-peroxidase: katA.
  Itaconate <=> Itaconyl-CoA. ATP + Itaconate + CoA <=> ADP + Orthophosphate + Itaconyl-CoA (R02404, EC 6.2.1.5). Catalysed by succinyl-CoA synthetase alpha subunit: sucD; succinyl-CoA synthetase beta subunit: sucC.
  Glycerone phosphate <=> Methylglyoxal. Glycerone phosphate <=> Methylglyoxal + Orthophosphate (R01016, EC 4.2.3.3). Catalysed by methylglyoxal synthase: mgsA (Ach5_01700).
  2-Deoxy-5-keto-D-gluconic acid 6-phosphate <=> 2-Deoxy-5-keto-D-gluconic acid. 2-Deoxy-5-keto-D-gluconic acid + ATP <=> 2-Deoxy-5-keto-D-gluconic acid 6-phosphate + ADP (R05661, EC 2.7.1.92). Catalysed by 5-dehydro-2-deoxygluconokinase: iolC (Ach5_42110), iolC (Ach5_50250).
  D-Fructose 6-phosphate <=> D-Fructose 1,6-bisphosphate. Diphosphate + D-Fructose 6-phosphate <=> Orthophosphate + D-Fructose 1,6-bisphosphate (R00764, EC 2.7.1.90). Catalysed by diphosphate-dependent phosphofructokinase: pfp (Ach5_20010).

This pathway is Metabolic pathways - Agrobacterium tumefaciens Ach5.
KEGG pathway atf01100
